One subsystem of v4.1.2 (Halion1/dFBA-Y.lipo), a genome-scale metabolic model of Yarrowia lipolytica: 16 reactions and 13 genes.

reaction | equation | compartment | EC | gene rule | PMID
aspartate kinase | ATP + L-aspartate -> 4-phospho-L-aspartate + ADP | cytoplasm | 2.7.2.4 | YALI0D11704g | 9315655
aspartate-semialdehyde dehydrogenase | 4-phospho-L-aspartate + H+ + NADPH -> L-aspartate 4-semialdehyde + NADP(+) + phosphate | cytoplasm | 1.2.1.11 | YALI0D13596g | 2570346
homoserine dehydrogenase (NADH) | H+ + L-aspartate 4-semialdehyde + NADH -> L-homoserine + NAD | cytoplasm | 1.1.1.3 | YALI0D01089g | 8500624, 11341914
homoserine dehydrogenase (NADP) | H+ + L-aspartate 4-semialdehyde + NADPH -> L-homoserine + NADP(+) | cytoplasm | 1.1.1.3 | YALI0D01089g | 8500624
homocitrate synthase | 2-oxoglutarate + acetyl-CoA + H2O -> coenzyme A + H+ + homocitrate | nucleus | 2.3.3.14 | YALI0F31075g | -
homocitrate synthase | 2-oxoglutarate + acetyl-CoA + H2O -> coenzyme A + H+ + homocitrate | mitochondrion | 2.3.3.14 | YALI0F31075g | -
2-methylcitrate dehydratase | homocitrate <-> but-1-ene-1,2,4-tricarboxylic acid + H2O | mitochondrion | 4.2.1.36 | YALI0E02728g | 5908136
homoacontinate hydratase | but-1-ene-1,2,4-tricarboxylic acid + H2O <-> homoisocitrate | mitochondrion | 4.2.1.36 | YALI0E02728g | 2507177
homoisocitrate dehydrogenase | homoisocitrate + NAD -> 2-oxoadipic acid + carbon dioxide + H+ + NADH | mitochondrion | 1.1.1.87 | YALI0D10593g | 10714900
2-aminoadipate transaminase | 2-oxoadipic acid + L-glutamate <-> 2-oxoglutarate + L-2-aminoadipate | cytoplasm | 2.6.1.39, 2.6.1.57, 2.6.1.7 | YALI0E08360g or YALI0E20977g or YALI0E28787g | 10714900, 19342587
phenylalanine transaminase | 2-oxoglutarate + L-phenylalanine <-> keto-phenylpyruvate + L-glutamate | cytoplasm | 2.6.1.39, 2.6.1.57 | YALI0E20977g | 9491082, 9491083
saccharopine dehydrogenase (NADP, L-glutamate forming) | H+ + L-allysine + L-glutamate + NADPH -> H2O + L-saccharopine + NADP(+) | cytoplasm | 1.5.1.10 | YALI0D22891g | 3123231
saccharopine dehydrogenase (NAD, L-lysine forming) | H2O + L-saccharopine + NAD -> 2-oxoglutarate + H+ + L-lysine + NADH | cytoplasm | 1.5.1.7 | YALI0B15444g | 3928261
tryptophan transaminase | 2-oxoglutarate + L-tryptophan -> indole-3-pyruvate + L-glutamate | cytoplasm | 2.6.1.39, 2.6.1.57 | YALI0E20977g | 9491082, 9491083
tyrosine transaminase | 3-(4-hydroxyphenyl)pyruvate + L-glutamate <-> 2-oxoglutarate + L-tyrosine | cytoplasm | 2.6.1.39, 2.6.1.57 | YALI0E20977g | 9491082, 9491083
L-aminoadipate-semialdehyde dehydrogenase (NADPH) | ATP + H+ + L-2-aminoadipate + NADPH -> AMP + diphosphate + L-allysine + NADP(+) | cytoplasm | 1.2.1.31, 1.2.1.95, 2.7.8.7 | YALI0E06457g and YALI0E09306g | 3928261

Subsystem: Lysine biosynthesis